# Sesquiterpenoid and triterpenoid biosynthesis - Novosphingobium sp. EMRT-2
KEGG pathway nor00909
Organism: Novosphingobium sp. EMRT-2 (Prokaryotes > Bacteria > Alphaproteobacteria > Novosphingobium)
Derived from the reference map by orthology, which does not show that the pathway is active here.
Class: Metabolism > Metabolism of terpenoids and polyketides

[Reactions]
- Squalene <=> Diploptene (R07322, EC 5.4.99.17). Catalysed by squalene-hopene/tetraprenyl-beta-curcumene cyclase: shc (FA702_05035).
- Squalene => Diplopterol. Squalene + H2O <=> Diplopterol (R07323, EC 4.2.1.129). Catalysed by squalene-hopene/tetraprenyl-beta-curcumene cyclase: shc.
